Folate biosynthesis - Pseudomonas aeruginosa PAO1-VE13
KEGG pathway paev00790
Organism: Pseudomonas aeruginosa PAO1-VE13 (Prokaryotes > Bacteria > other Gammaproteobacteria > Pseudomonas)
Projected from a reference pathway through KEGG orthologs, so not all of it need apply to this organism.
Class: Metabolism > Metabolism of cofactors and vitamins

[Tetrahydrofolate biosynthesis, GTP => THF (module M00126, complete in this genome)]
Step 1: GTP => Formamidopyrimidine nucleoside triphosphate. GTP + H2O <=> Formamidopyrimidine nucleoside triphosphate (R00428, EC 3.5.4.16). Catalysed by GTP cyclohydrolase IA: folE (N297_1720), folE (N297_3560); GTP cyclohydrolase IB: N297_5727.
Step 2: Formamidopyrimidine nucleoside triphosphate => 2,5-Diaminopyrimidine nucleoside triphosphate. Formamidopyrimidine nucleoside triphosphate + H2O <=> 2,5-Diaminopyrimidine nucleoside triphosphate + Formate (R05046, EC 3.5.4.16). Catalysed by GTP cyclohydrolase IA: folE; GTP cyclohydrolase IB: N297_5727.
Step 3: 2,5-Diaminopyrimidine nucleoside triphosphate <=> 2,5-Diamino-6-(5'-triphosphoryl-3',4'-trihydroxy-2'-oxopentyl)-amino-4-oxopyrimidine (R05048, EC 3.5.4.16). Catalysed by GTP cyclohydrolase IA: folE; GTP cyclohydrolase IB: N297_5727.
Step 4: 2,5-Diamino-6-(5'-triphosphoryl-3',4'-trihydroxy-2'-oxopentyl)-amino-4-oxopyrimidine => 7,8-Dihydroneopterin 3'-triphosphate. 7,8-Dihydroneopterin 3'-triphosphate + H2O <=> 2,5-Diamino-6-(5'-triphosphoryl-3',4'-trihydroxy-2'-oxopentyl)-amino-4-oxopyrimidine (R04639, EC 3.5.4.16). Catalysed by GTP cyclohydrolase IA: folE; GTP cyclohydrolase IB: N297_5727.
Step 5: 7,8-Dihydroneopterin 3'-triphosphate => Dihydroneopterin phosphate. Reaction R04638. No gene is listed for this step.
Step 6: Dihydroneopterin phosphate => 7,8-Dihydroneopterin. Reaction R04621. No gene is listed for this step.
Alternative to steps 5-6: 7,8-Dihydroneopterin 3'-triphosphate => 7,8-Dihydroneopterin. 7,8-Dihydroneopterin 3'-triphosphate + 3 H2O <=> 7,8-Dihydroneopterin + 3 Orthophosphate (R04620, EC 3.1.3.1). Catalysed by alkaline phosphatase: phoA (N297_3412); alkaline phosphatase D: N297_4039.
Step 7: 7,8-Dihydroneopterin => 6-(Hydroxymethyl)-7,8-dihydropterin. 7,8-Dihydroneopterin <=> Glycolaldehyde + 6-(Hydroxymethyl)-7,8-dihydropterin (R03504, EC 4.1.2.25). Catalysed by 7,8-dihydroneopterin aldolase/epimerase/oxygenase: folB (N297_597).
Step 8: 6-(Hydroxymethyl)-7,8-dihydropterin => 6-Hydroxymethyl-7,8-dihydropterin diphosphate. ATP + 6-(Hydroxymethyl)-7,8-dihydropterin <=> AMP + 6-Hydroxymethyl-7,8-dihydropterin diphosphate (R03503, EC 2.7.6.3). Catalysed by 2-amino-4-hydroxy-6-hydroxymethyldihydropteridine diphosphokinase: folK (N297_4892), folK (N297_599).
Step 9: From the product of step 7: 6-(Hydroxymethyl)-7,8-dihydropterin => Dihydropteroate. 6-(Hydroxymethyl)-7,8-dihydropterin + 4-Aminobenzoate <=> Dihydropteroate + H2O (R03066, EC 2.5.1.15). Catalysed by dihydropteroate synthase: folP (N297_4915).
Step 10: From the product of step 8: 6-Hydroxymethyl-7,8-dihydropterin diphosphate => Dihydropteroate. 6-Hydroxymethyl-7,8-dihydropterin diphosphate + 4-Aminobenzoate <=> Diphosphate + Dihydropteroate (R03067, EC 2.5.1.15). Catalysed by dihydropteroate synthase: folP.
Step 11: Dihydropteroate => Dihydrofolate. ATP + Dihydropteroate + L-Glutamate <=> ADP + Orthophosphate + Dihydrofolate (R02237, EC 6.3.2.12, 6.3.2.17). Catalysed by dihydrofolate synthase / folylpolyglutamate synthase: folC (N297_3220).
Step 12: Dihydrofolate <=> Tetrahydrofolate. Tetrahydrofolate + NAD+ <=> Dihydrofolate + NADH + H+ (R00936, EC 1.5.1.3). Catalysed by dihydrofolate reductase: N297_359; dihydromonapterin reductase / dihydrofolate reductase: N297_3559. Alternatively: Tetrahydrofolate + NADP+ <=> Dihydrofolate + NADPH + H+ (R00939, EC 1.5.1.3). Catalysed by dihydrofolate reductase: N297_359; dihydromonapterin reductase / dihydrofolate reductase: N297_3559.

[PreQ1 biosynthesis, GTP => 7-Aminomethyl-7-deazaguanine (module M00988, complete in this genome)]
Step 1: GTP => Formamidopyrimidine nucleoside triphosphate. Reaction R00428 (folE, N297_5727), as in step 1 of module M00126.
Step 2: Formamidopyrimidine nucleoside triphosphate => 2,5-Diaminopyrimidine nucleoside triphosphate. Reaction R05046 (folE, N297_5727), as in step 2 of module M00126.
Step 3: 2,5-Diaminopyrimidine nucleoside triphosphate => 2,5-Diamino-6-(5'-triphosphoryl-3',4'-trihydroxy-2'-oxopentyl)-amino-4-oxopyrimidine. Reaction R05048 (folE, N297_5727), as in step 3 of module M00126.
Step 4: 2,5-Diamino-6-(5'-triphosphoryl-3',4'-trihydroxy-2'-oxopentyl)-amino-4-oxopyrimidine => 7,8-Dihydroneopterin 3'-triphosphate. Reaction R04639 (folE, N297_5727), as in step 4 of module M00126.
Step 5: 7,8-Dihydroneopterin 3'-triphosphate => 6-Carboxy-5,6,7,8-tetrahydropterin. 7,8-Dihydroneopterin 3'-triphosphate + H2O <=> 6-Carboxy-5,6,7,8-tetrahydropterin + Acetaldehyde + Triphosphate (R09959, EC 4.1.2.50). Catalysed by 6-pyruvoyltetrahydropterin/6-carboxytetrahydropterin synthase: queD (N297_2747).
Step 6: 6-Carboxy-5,6,7,8-tetrahydropterin => 7-Carboxy-7-carbaguanine. 6-Carboxy-5,6,7,8-tetrahydropterin <=> 7-Carboxy-7-carbaguanine + Ammonia (R10002, EC 4.3.99.3). Catalysed by 7-carboxy-7-deazaguanine synthase: N297_1009.
Step 7: 7-Carboxy-7-carbaguanine => 7-Cyano-7-carbaguanine. 2 ATP + Ammonia + 7-Carboxy-7-carbaguanine <=> 2 AMP + 2 Diphosphate + 7-Cyano-7-carbaguanine (R09978, EC 6.3.4.20). Catalysed by 7-cyano-7-deazaguanine synthase: queC (N297_1010).
Step 8: 7-Cyano-7-carbaguanine => 7-Aminomethyl-7-carbaguanine. 7-Aminomethyl-7-carbaguanine + 2 NADP+ <=> 7-Cyano-7-carbaguanine + 2 NADPH + 2 H+ (R07605, EC 1.7.1.13). Catalysed by 7-cyano-7-deazaguanine reductase: queF (N297_2906).

[Further reactions]
GTP => 2,5-Diamino-6-(5-phospho-D-ribosylamino)pyrimidin-4(3H)-one. GTP + 4 H2O <=> Formate + 2,5-Diamino-6-(5-phospho-D-ribosylamino)pyrimidin-4(3H)-one + 2 Orthophosphate (R00425, EC 3.5.4.25). Catalysed by GTP cyclohydrolase II: ribA (N297_4176); 3,4-dihydroxy 2-butanone 4-phosphate synthase / GTP cyclohydrolase II: ribB (N297_4183).
7,8-Dihydroneopterin 3'-triphosphate => 6-Pyruvoyltetrahydropterin. 7,8-Dihydroneopterin 3'-triphosphate <=> 6-Pyruvoyltetrahydropterin + Triphosphate (R04286, EC 4.2.3.12). Catalysed by 6-pyruvoyltetrahydropterin/6-carboxytetrahydropterin synthase: queD.
GTP => (8S)-3',8-Cyclo-7,8-dihydroguanosine 5'-triphosphate. GTP + S-Adenosyl-L-methionine + Reduced acceptor <=> (8S)-3',8-Cyclo-7,8-dihydroguanosine 5'-triphosphate + 5'-Deoxyadenosine + L-Methionine + Acceptor (R09394, EC 4.1.99.22). Catalysed by GTP 3',8-cyclase: moaA (N297_1547), moaA (N297_3996).
(8S)-3',8-Cyclo-7,8-dihydroguanosine 5'-triphosphate => Precursor Z. (8S)-3',8-Cyclo-7,8-dihydroguanosine 5'-triphosphate + H2O <=> Precursor Z + Diphosphate (R11372, EC 4.6.1.17). Catalysed by cyclic pyranopterin monophosphate synthase: moaC (N297_4047).
7,8-Dihydroneopterin 3'-triphosphate <=> 7,8-Dihydromonapterin 3'-triphosphate (R11082, EC 5.1.99.7). Catalysed by D-erythro-7,8-dihydroneopterin triphosphate epimerase: folX (N297_3561).
7,8-Dihydroneopterin => 7,8-Dihydroxanthopterin. 7,8-Dihydroneopterin + Oxygen <=> 7,8-Dihydroxanthopterin + Formate + Glycolaldehyde (R11037, EC 1.13.11.81). Catalysed by 7,8-dihydroneopterin aldolase/epimerase/oxygenase: folB.
7,8-Dihydroneopterin <=> 7,8-Dihydromonapterin (R11073, EC 5.1.99.8). Catalysed by 7,8-dihydroneopterin aldolase/epimerase/oxygenase: folB.
7,8-Dihydromonapterin => 5,6,7,8-Tetrahydromonapterin. 5,6,7,8-Tetrahydromonapterin + NADP+ <=> 7,8-Dihydromonapterin + NADPH + H+ (R11019, EC 1.5.1.50). Catalysed by dihydromonapterin reductase / dihydrofolate reductase: N297_3559.
Dihydrofolate <=> Folate. Dihydrofolate + NAD+ <=> Folate + NADH + H+ (R02235, EC 1.5.1.3). Catalysed by dihydrofolate reductase: N297_359.
Folate => Tetrahydrofolate. Tetrahydrofolate + 2 NAD+ <=> Folate + 2 NADH + 2 H+ (R00937, EC 1.5.1.3). Catalysed by dihydrofolate reductase: N297_359.
Tetrahydrofolate <=> THF-L-glutamate. ATP + Tetrahydrofolate + L-Glutamate <=> ADP + Orthophosphate + THF-L-glutamate (R00942, EC 6.3.2.17). Catalysed by dihydrofolate synthase / folylpolyglutamate synthase: folC.
Folate => Tetrahydrofolate. Tetrahydrofolate + 2 NADP+ <=> Folate + 2 NADPH + 2 H+ (R00940, EC 1.5.1.3). Catalysed by dihydrofolate reductase: N297_359.
Dihydrofolate <=> Folate. Dihydrofolate + NADP+ <=> Folate + NADPH + H+ (R02236, EC 1.5.1.3). Catalysed by dihydrofolate reductase: N297_359.
Tetrahydrobiopterin => 4a-Hydroxytetrahydrobiopterin. L-Phenylalanine + Tetrahydrobiopterin + Oxygen <=> L-Tyrosine + 4a-Hydroxytetrahydrobiopterin (R07211, EC 1.14.16.1). Catalysed by phenylalanine-4-hydroxylase: phhA (N297_900).
4a-Hydroxytetrahydrobiopterin => Dihydrobiopterin. 4a-Hydroxytetrahydrobiopterin <=> Dihydrobiopterin + H2O (R04734, EC 4.2.1.96). Catalysed by 4a-hydroxytetrahydrobiopterin dehydratase: N297_899.
7,8-Dihydrobiopterin => Tetrahydrobiopterin. Tetrahydrobiopterin + NADP+ <=> 7,8-Dihydrobiopterin + NADPH + H+ (R11765, EC 1.5.1.3). Catalysed by dihydrofolate reductase: N297_359.
Chorismate => 4-Amino-4-deoxychorismate. Chorismate + L-Glutamine <=> 4-Amino-4-deoxychorismate + L-Glutamate (R01716, EC 2.6.1.85). Catalysed by para-aminobenzoate synthetase component I: pabB (N297_1806).
4-Amino-4-deoxychorismate => 4-Aminobenzoate. 4-Amino-4-deoxychorismate <=> 4-Aminobenzoate + Pyruvate (R05553, EC 4.1.3.38). Catalysed by 4-amino-4-deoxychorismate lyase: pabC (N297_3069).
THF-polyglutamate <=> THF-polyglutamate. ATP + THF-polyglutamate(n) + L-Glutamate <=> ADP + Orthophosphate + THF-polyglutamate(n+1) (R04241, EC 6.3.2.17). Catalysed by dihydrofolate synthase / folylpolyglutamate synthase: folC.

[Other genes on the map]
[EC:3.1.3.1]

[Modules complete in this genome]
Tetrahydrofolate biosynthesis, GTP => THF (M00126)
Molybdenum cofactor biosynthesis, GTP => molybdenum cofactor (M00880)
PreQ1 biosynthesis, GTP => 7-Aminomethyl-7-deazaguanine (M00988)
